One subsystem of AGORA2 Escherichia coli STEC H 1 8, a genome-scale metabolic model of Escherichia coli STEC H 1 8, version 2.01: 28 reactions and 23 genes.

- 5-Dehydro-D-gluconate + H+ + NADPH <-> D-gluconate + NADP+ in the cytosol. 5-dehydro-D-gluconate reductase (EC 1.1.1.69), no gene assigned.
- ATP + D-gluconate -> 6-Phospho-D-gluconate + ADP + H+ in the cytosol. gluconokinase (EC 2.7.1.12), encoded by ECSTECH18_RS21640.
- 6-Phospho-D-gluconate -> 2-Dehydro-3-deoxy-D-gluconate 6-phosphate + H2O in the cytosol. 6-phosphogluconate dehydratase (EC 4.2.1.12), encoded by 754088.3.2318_2.peg.
- 2-Dehydro-3-deoxy-D-gluconate 6-phosphate -> Glyceraldehyde 3-phosphate + Pyruvate in the cytosol. 2-dehydro-3-deoxy-phosphogluconate aldolase (EC 4.1.2.14), no gene assigned.
- 2-deoxy-D-ribose 5-phosphate(2-) <-> Acetaldehyde + Glyceraldehyde 3-phosphate in the cytosol. 2-Deoxy-D-ribose-5-phosphate acetaldehyde-lyase (EC 4.1.2.4), encoded by ECSTECH18_RS13315.
- Glyceraldehyde 3-phosphate + Sedoheptulose 7-phosphate <-> D-Erythrose 4-phosphate + D-Fructose 6-phosphate in the cytosol. Transaldolase (EC 2.2.1.2), encoded by 754088.3.3065_41.peg or 754088.3.5346_41.peg.
- Sedoheptulose 1,7-bisphosphate <-> Dihydroxyacetone phosphate + D-Erythrose 4-phosphate in the cytosol. Sedoheptulose 1,7-bisphosphate D-glyceraldehyde-3-phosphate-lyase (EC 4.1.2.13), encoded by (ECSTECH18_RS24305 or ECSTECH18_RS24310) or ECSTECH18_RS17190.
- D-Erythrose 4-phosphate + D-xylulose 5-phosphate(2-) <-> D-Fructose 6-phosphate + Glyceraldehyde 3-phosphate in the cytosol. Transketolase (EC 2.2.1.1), encoded by 754088.3.3066_42.peg or 754088.3.3597_42.peg.
- alpha-D-Ribose 5-phosphate + D-xylulose 5-phosphate(2-) <-> Glyceraldehyde 3-phosphate + Sedoheptulose 7-phosphate in the cytosol. Transketolase (EC 2.2.1.1), encoded by 754088.3.3066_42.peg or 754088.3.3597_42.peg.
- ATP + Sedoheptulose 7-phosphate -> ADP + H+ + Sedoheptulose 1,7-bisphosphate in the cytosol. ATPSedoheptulose 7-phosphate 1-phosphotransferase (EC 2.7.1.11), encoded by ECSTECH18_RS21975.
- 6-Phospho-D-gluconate + NADP+ -> CO2 + NADPH + D-ribulose 5-phosphate(2-) in the cytosol. Phosphogluconate Dehydrogenase (EC 1.1.1.351, 1.1.1.44), encoded by 754088.3.2592_18.peg.
- D-ribulose 5-phosphate(2-) <-> D-xylulose 5-phosphate(2-) in the cytosol. Ribulose 5-Phosphate 3-Epimerase (EC 5.1.3.1), encoded by ECSTECH18_RS20375.
- alpha-D-Ribose 5-phosphate <-> D-ribulose 5-phosphate(2-) in the cytosol. Ribose-5-Phosphate Isomerase (EC 5.3.1.6), encoded by 754088.3.5001_40.peg.
- ATP + 2-deoxy-D-ribose -> 2-deoxy-D-ribose 5-phosphate(2-) + ADP + H+ in the cytosol. Deoxyribokinase (EC 2.7.1.15), encoded by ECSTECH18_RS08175.
- 2-Deoxy-D-ribose 1-phosphate <-> 2-deoxy-D-ribose 5-phosphate(2-) in the cytosol. 2-Deoxy-D-Ribose 1-Phosphate 1, 5-Phosphomutase Ec:5.4.2.7, encoded by ECSTECH18_RS13305.
- beta-D-glucose 6-phosphate + NADP+ <-> 6-phospho-D-glucono-1,5-lactone + H+ + NADPH in the cytosol. beta-D-Glucose-6-phosphateNADP+ 1-oxoreductase (EC 1.1.1.49), encoded by 754088.3.2319_46.peg or 754088.3.2320_46.peg.
- 6-phospho-D-glucono-1,5-lactone + H2O -> 6-Phospho-D-gluconate + H+ in the cytosol. 6-Phosphogluconolactonase (EC 3.1.1.31), encoded by 754088.3.799_32.peg.
- D-Glucose 6-phosphate + NADP+ -> 6-phospho-D-glucono-1,5-lactone + H+ + NADPH in the cytosol. glucose 6-phosphate dehydrogenase, encoded by 754088.3.2319_46.peg or 754088.3.2320_46.peg.
- D-glucose [periplasm] + H2O [periplasm] + Ubiquinone-8 [cytosol] -> D-gluconate [periplasm] + H+ [periplasm] + Ubiquinol-8 [cytosol]. Glucose dehydrogenase (ubiquinone-8 as acceptor), periplasmatic, no gene assigned.
- beta D-glucose + Menaquinone 8 <-> Gluconolactone + Menaquinol 8 in the cytosol. beta-D-Glucose:quinone 1-oxoreductase (menaquinone), encoded by 754088.3.85_17.peg.
- beta D-glucose + Ubiquinone-8 -> Gluconolactone + Ubiquinol-8 in the cytosol. beta-D-Glucose:quinone 1-oxoreductase (ubiquinone), irreversible, encoded by 754088.3.85_17.peg.
- 5-Dehydro-D-gluconate + H+ + NADH <-> L-Idonate + NAD+ in the cytosol. L-idonate 5-dehydrogenase (EC 1.1.1.264), no gene assigned.
- alpha-D-Ribose 1-phosphate <-> alpha-D-Ribose 5-phosphate in the cytosol. Phosphopentomutase (EC 5.4.2.-, 5.4.2.2, 5.4.2.7), encoded by ECSTECH18_RS13305.
- ATP + alpha-D-Ribose 5-phosphate <-> AMP + H+ + 5-Phospho-alpha-D-ribose 1-diphosphate in the cytosol. Phosphoribosylpyrophosphate Synthetase (EC 2.7.6.1), encoded by ECSTECH18_RS01635.
- ATP + D-ribose -> ADP + H+ + alpha-D-Ribose 5-phosphate in the cytosol. Ribokinase (EC 2.7.1.15), encoded by ECSTECH18_RS08175.
- ATP + D-ribulose -> ADP + H+ + D-ribulose 5-phosphate(2-) in the cytosol. D-Ribulokinase (EC 2.7.1.47), encoded by ECSTECH18_RS00995.
- ATP + L-Ribulose -> ADP + H+ + L-Ribulose 5-phosphate in the cytosol. L-ribulokinase (L-ribulose) (EC 2.7.1.16), encoded by ECSTECH18_RS00995.
- ATP + D-xylulose -> ADP + H+ + D-xylulose 5-phosphate(2-) in the cytosol. Xylulokinase (EC 2.7.1.17), encoded by ECSTECH18_RS09420.

Genes: ECSTECH18_RS08175, ECSTECH18_RS13315, 754088.3.2318_2.peg, ECSTECH18_RS24305, ECSTECH18_RS24310, ECSTECH18_RS17190, 754088.3.2319_46.peg, 754088.3.2320_46.peg, 754088.3.2592_18.peg, ECSTECH18_RS21640, 754088.3.85_17.peg, ECSTECH18_RS21975, 754088.3.799_32.peg, ECSTECH18_RS13305, ECSTECH18_RS01635, ECSTECH18_RS00995, ECSTECH18_RS20375, 754088.3.5001_40.peg, 754088.3.3065_41.peg, 754088.3.5346_41.peg, 754088.3.3066_42.peg, 754088.3.3597_42.peg, ECSTECH18_RS09420

Subsystem: Pentose phosphate pathway